De Novo Triacylglycerol Biosynthesis TG(20:3(8Z,11Z,14Z)/20:5(5Z,8Z,11Z,14Z,17Z)/20:3(8Z,11Z,14Z)) (PW162364)

Organism: Bos taurus
Category: Metabolic
Propagated by homology from PW036057

Description
A triglyceride (TG, triacylglycerol, TAG, or triacylglyceride) is an ester derived from glycerol and three fatty acids. Triglycerides are the main constituents of body fat in humans and other animals, as well as vegetable fat. They are also present in the blood to enable the bidirectional transference of adipose fat and blood glucose from the liver, and are a major component of human skin oils. (Wikipedia) De novo biosynthesis of triglycerides is also known as the phosphatidic acid pathway, and it is mainly associated with the liver and adipose tissue. All membrane-localized enzymes are coloured dark green in the image. First, dihydroxyacetone phosphate (or glycerone phosphate) from glycolysis is used by the cytosolic enzyme glycerol-3-phosphate dehydrogenase [NAD(+)] to synthesize sn-glycerol 3-phosphate. Second, the mitochondrial outer membrane enzyme glycerol-3-phosphate acyltransferase esterifies an acyl-group to the sn-1 position of sn-glycerol 3-phosphate to form 1-acyl-sn-glycerol 3-phosphate (lysophosphatidic acid or LPA). The next three steps are localized to the endoplasmic reticulum membrane. The enzyme 1-acyl-sn-glycerol-3-phosphate acyltransferase converts LPA into phosphatidic acid (1,2-diacyl-sn-glycerol 3-phosphate) by esterifying an acyl-group to the sn-2 position of the glycerol backbone. Next, magnesium-dependent phosphatidate phosphatase catalyzes the conversion of phosphatidic acid into diacylglycerol. Last, the enzyme diacylglycerol O-acyltransferase synthesizes triacylglycerol from diacylglycerol and a fatty acyl-CoA.

Proteins
Glycerol-3-phosphate dehydrogenase [NAD(+)], cytoplasmic (GPD1, Q5EA88)

Metabolites
Coenzyme A; DG(20:3(8Z,11Z,14Z)/20:5(5Z,8Z,11Z,14Z,17Z)/0:0); Dihomo-γ-Linolenoyl-CoA; Dihydroxyacetone phosphate; Eicosapentaenoyl-CoA; Glycerol 3-phosphate; Hydrogen Ion; LysoPA(20:3(8Z,11Z,14Z)/0:0); NAD; NADH; PA(20:3(8Z,11Z,14Z)/20:5(5Z,8Z,11Z,14Z,17Z)); Phosphate; TG(20:3(8Z,11Z,14Z)/20:5(5Z,8Z,11Z,14Z,17Z)/20:3(8Z,11Z,14Z)); Water

Reactions among these elements
1. Dihydroxyacetone phosphate + NADH => Glycerol 3-phosphate + NAD; catalyst: Glycerol-3-phosphate dehydrogenase [NAD(+)], cytoplasmic (GPD1)
2. Dihomo-γ-Linolenoyl-CoA + Glycerol 3-phosphate => Coenzyme A + LysoPA(20:3(8Z,11Z,14Z)/0:0); catalyst: Glycerol-3-phosphate acyltransferase (GNPAT)
3. LysoPA(20:3(8Z,11Z,14Z)/0:0) + Eicosapentaenoyl-CoA => Coenzyme A + PA(20:3(8Z,11Z,14Z)/20:5(5Z,8Z,11Z,14Z,17Z)); catalyst: 1-Acyl-sn-glycerol-3-phosphate acyltransferase (AGPAT1)
4. PA(20:3(8Z,11Z,14Z)/20:5(5Z,8Z,11Z,14Z,17Z)) + Water => DG(20:3(8Z,11Z,14Z)/20:5(5Z,8Z,11Z,14Z,17Z)/0:0) + Phosphate; catalyst: Phosphatidate phosphatase
5. DG(20:3(8Z,11Z,14Z)/20:5(5Z,8Z,11Z,14Z,17Z)/0:0) + Dihomo-γ-Linolenoyl-CoA => TG(20:3(8Z,11Z,14Z)/20:5(5Z,8Z,11Z,14Z,17Z)/20:3(8Z,11Z,14Z)) + Coenzyme A; catalyst: Diacylglycerol O-acyltransferase